Nucleotide salvage pathway in Escherichia coli P0304816 5
Subsystem of AGORA2 Escherichia coli P0304816 5, a genome-scale metabolic model of Escherichia coli P0304816 5, version 2.01. It holds 4 reactions and 4 genes.

- Adenine + 5-Phospho-alpha-D-ribose 1-diphosphate -> AMP + Diphosphate in the cytosol. Adenine Phosphoribosyltransferase (EC 2.4.2.7, 2.4.2.8), encoded by ECP03048165_RS04885. Rhea 16612; KEGG R00190; MetaNetX MNXR95482.
- Guanine + 5-Phospho-alpha-D-ribose 1-diphosphate -> GMP + Diphosphate in the cytosol. Guanine Phosphoribosyltransferase (EC 2.4.2.22, 2.4.2.7, 2.4.2.8), encoded by ECP03048165_RS02730 or ECP03048165_RS03600. Rhea 25427; KEGG R01229; MetaNetX MNXR100409.
- Hypoxanthine + 5-Phospho-alpha-D-ribose 1-diphosphate -> IMP + Diphosphate in the cytosol. Hypoxanthine Phosphoribosyltransferase (Hypoxanthine) (EC 2.4.2.8), encoded by ECP03048165_RS02730. Rhea 17976; KEGG R01132; MetaNetX MNXR100752.
- 5-Phospho-alpha-D-ribose 1-diphosphate + uracil -> Diphosphate + UMP in the cytosol. uracil phosphoribosyltransferase (EC 2.4.2.9), encoded by ECP03048165_RS16130 and unknown gene. KEGG R00966; MetaNetX MNXR105142.

Genes: ECP03048165_RS04885, ECP03048165_RS02730, ECP03048165_RS03600, ECP03048165_RS16130